AGORA2 Helicobacter pylori Puno120: Arginine and proline metabolism
Organism: Helicobacter pylori Puno120
24 reactions and 32 genes.
Reactions are grouped by the subsystem they have in other AGORA2 strains.

- 1-Pyrroline-4-hydroxy-2-carboxylate + Water + proton <-> 2,5-Dioxopentanoate + Ammonium in the cytoplasm. 1-Pyrroline-4-hydroxy-2-carboxylate aminohydrolase (decyclizing) (EC 3.5.4.22), encoded by HPPN120_RS07120.
- 5-Deoxyadenosine + Water -> 5-deoxyribose + Adenine in the cytoplasm. 5-deoxyadenosine nuclosidase, no gene assigned.
- N(2)-acetyl-L-ornithine + Carbamoyl phosphate -> N-Acetyl-L-citrulline + hydrogenphosphate in the cytoplasm. N-acetylornithine carbamoyltransferase (EC 2.1.3.9), encoded by WP_001239899.1 or HPPN120_RS01765.
- S-Adenosyl-L-methionine + proton -> S-Adenosylmethioninamine + Carbon dioxide in the cytoplasm. Adenosylmethionine Decarboxylase (EC 4.1.1.50), no gene assigned.
- 4-Guanidinobutanamide + Water -> 4-Guanidinobutanoate + Ammonium in the cytoplasm. amidase (EC 3.5.1.4), encoded by HPPN120_RS01445.
- 4-Aminobutanoate + L-arginine <-> 4-Guanidinobutanoate + Ornithine in the cytoplasm. L-Arginine:glycine amidinotransferase, encoded by HPPN120_RS07065 or WP_001155049.1.
- 2-Oxoglutarate + Ornithine -> L-Glutamate 5-semialdehyde + L-glutamate in the cytoplasm. ornithine transaminase (EC 2.6.1.13), no gene assigned.
- Water + 2-Phenylacetamide -> Ammonium + phenylacetate in the cytoplasm. amidase (EC 3.5.1.4), encoded by HPPN120_RS01445.
- Acetamide + Water -> Acetate + Ammonium in the cytoplasm. amidase (EC 3.5.1.4), encoded by HPPN120_RS01445.
- Acrylamide + Water -> acrylate + Ammonium in the cytoplasm. amidase (EC 3.5.1.4), encoded by HPPN120_RS01445.
- L-arginine + proton -> agmatinium(2+) + Carbon dioxide in the cytoplasm. arginine decarboxylase (EC 4.1.1.19), encoded by HPPN120_RS04795 or WP_001158587.1.
- agmatinium(2+) + Water -> N-Carbamoylputrescine + Ammonium in the cytoplasm. Agmantine deiminase (EC 3.5.3.12), encoded by HPPN120_RS00235 or WP_000827215.1.
- creatinine + Water + proton <-> N-Methylhydantoin + Ammonium in the cytoplasm. Creatinine iminohydrolase, encoded by HPPN120_RS03800 or HPPN120_RS03790 or WP_000825064.1.
- 2-Oxoglutarate + erythro-4-hydroxy-L-glutamate(1-) -> 4-hydroxy-2-oxoglutarate(2-) + L-glutamate in the cytoplasm. L-Erythro-4-Hydroxyglutamate:2-Oxoglutarate Aminotransferase (EC 2.6.1.1), encoded by HPPN120_RS03210 or WP_001147045.1.
- 4-hydroxy-2-oxoglutarate(2-) <-> glyoxylate + Pyruvate in the cytoplasm. 2-dehydro-3-deoxy-phosphogluconate aldolase (EC 4.1.2.14), encoded by (HPPN120_RS05140 and HPPN120_RS05140) or HPPN120_RS05140.
- gamma-glutamyl-gamma-butyraldehyde + Water + Nicotinamide adenine dinucleotide phosphate <-> gamma-glutamyl-gamma aminobutyric acid + 2 proton + Nicotinamide adenine dinucleotide phosphate - reduced in the cytoplasm. gamma-glutamyl-gamma aminobutyric acid dehydrogenase (EC 1.2.1.-), encoded by HPPN120_RS05605 or WP_000860910.1.
- gamma-glutamyl-gamma-butyraldehyde + Water + Nicotinamide adenine dinucleotide <-> gamma-glutamyl-gamma aminobutyric acid + 2 proton + Nicotinamide adenine dinucleotide - reduced in the cytoplasm. Gamma-glutamyl-gamma aminobutyric acid dehydrogenase, NAD (EC 1.2.1.-), encoded by HPPN120_RS05605 or WP_000860910.1.
- ATP + Reduced glutathione + Spermidine -> ADP + Glutathionylspermidine + proton + hydrogenphosphate in the cytoplasm. Glutathionylspermidine synthetase (EC 6.3.1.8), encoded by WP_001197190.1.
- 5-Methylthioadenosine + Water -> 5-Methylthio-D-ribose + Adenine in the cytoplasm. methylthioadenosine nucleosidase (EC 3.2.2.16), no gene assigned.
- Nicotinamide adenine dinucleotide phosphate + L-proline <-> 1-Pyrroline-5-carboxylate + 2 proton + Nicotinamide adenine dinucleotide phosphate - reduced in the cytoplasm. L-ProlineNADP+ 5-oxidoreductase (EC 1.5.1.2), encoded by HPPN120_RS05435 or WP_000404474.1.
- Nicotinamide adenine dinucleotide + L-proline -> 1-Pyrroline-5-carboxylate + 2 proton + Nicotinamide adenine dinucleotide - reduced in the cytoplasm. L-ProlineNAD+ 5-Oxidoreductase (EC 1.5.1.2, 1.5.99.8), encoded by HPPN120_RS05435 or WP_000404474.1.
- Flavin adenine dinucleotide oxidized + L-proline -> 1-Pyrroline-5-carboxylate + Flavin adenine dinucleotide reduced + proton in the cytoplasm. Proline Dehydrogenase (EC 1.5.-.-, 1.5.99.8), encoded by HPPN120_RS00260.
- trans-4-hydroxy-L-proline + Flavin adenine dinucleotide oxidized <-> L-1-Pyrroline-3-hydroxy-5-carboxylate + Flavin adenine dinucleotide reduced + proton in the cytoplasm. Proline dehydrogenase (trans-4-Hydroxy-L-proline) (EC 1.5.99.8), encoded by HPPN120_RS00260.
- Water + 2 proton + Urea -> Carbon dioxide + 2 Ammonium in the cytoplasm. urease (EC 3.5.1.5), encoded by (HPPN120_RS00345 and HPPN120_RS00345 and HPPN120_RS00340) or ((HPPN120_RS00320 or ureG [WP_000238747.1]) and HPPN120_RS00315 and (HPPN120_RS00325 or WP_000799347.1) and (HPPN120_RS00330 or WP_000583062.1)) or HPPN120_RS03580.